Lysine metabolism in Escherichia coli P0302308 1
Subsystem of AGORA2 Escherichia coli P0302308 1, a genome-scale metabolic model of Escherichia coli P0302308 1, version 2.01. It holds 15 reactions and 11 genes.

reaction | equation | compartment | EC | gene rule | PMID
4-hydroxy-tetrahydrodipicolinate synthase | L-Aspartate 4-semialdehyde + Pyruvate <=> 4-hydroxy-tetrahydrodipicolinate + Water + proton | cytosol | - | 1116153.3.3378.peg | -
4-hydroxy-tetrahydrodipicolinate reductase | 4-hydroxy-tetrahydrodipicolinate + proton + Nicotinamide adenine dinucleotide - reduced <=> Water + Nicotinamide adenine dinucleotide + 2,3,4,5-Tetrahydrodipicolinate | cytosol | - | 1116153.3.546.peg | -
tetrahydrodipicolinate succinylase | Water + Succinyl-CoA + 2,3,4,5-Tetrahydrodipicolinate => Coenzyme A + N-Succinyl-2-L-amino-6-oxoheptanedioate | cytosol | 2.3.1.117 | 1116153.3.705.peg | -
succinyldiaminopimelate transaminase | 2-Oxoglutarate + N-Succinyl-LL-2,6-diaminoheptanedioate <=> L-glutamate + N-Succinyl-2-L-amino-6-oxoheptanedioate | cytosol | 2.6.1.17 | 1116153.3.4424_8.peg | -
5-aminopentanoate:2-oxoglutarate aminotransferase | 5-Aminopentanoate + 2-Oxoglutarate <=> L-glutamate + 5-Oxopentanoate | cytosol | 2.6.1.48 | - | -
glutarate-semialdehyde:NAD+ oxidoreductase | Water + Nicotinamide adenine dinucleotide + 5-Oxopentanoate <=> Glutarate + 2 proton + Nicotinamide adenine dinucleotide - reduced | cytosol | 1.2.1.20 | - | -
glutaryl-CoA synthetase | ATP + Coenzyme A + Glutarate => ADP + glutaryl-CoA(5-) + hydrogenphosphate | cytosol | 6.2.1.6 | - | -
N-acetyl-L,L-diaminopimelate deacetylase | Water + N6-Acetyl-LL-2,6-diaminoheptanedioate <=> LL-2,6-Diaminoheptanedioate + Acetate | cytosol | 3.5.1.47 | 1116153.3.4757_17.peg | -
diaminopimelate epimerase | LL-2,6-Diaminoheptanedioate <=> meso-2,6-Diaminoheptanedioate | cytosol | 5.1.1.7 | ECP03023081_RS23970 | -
diaminopimelate decarboxylase | meso-2,6-Diaminoheptanedioate + proton => Carbon dioxide + L-lysine | cytosol | 4.1.1.20 | 1116153.3.3033_21.peg | -
Lysine 2,3-aminomutase (EC 5.4.3.2) | L-lysine <=> (3S)-3,6-Diaminohexanoate | cytosol | 5.4.3.2 | ECP03023081_RS01230 | -
lysine decarboxylase | proton + L-lysine => 1,5-Diaminopentane + Carbon dioxide | cytosol | 4.1.1.18 | ECP03023081_RS25725 or ECP03023081_RS03630 | -
Cadaverine aminotranferase | 1,5-Diaminopentane + 2-Oxoglutarate => L-glutamate + Water + proton + Piperideine | cytosol | - | - | -
Piperideine dehydrogenase | 2 Water + Nicotinamide adenine dinucleotide + Piperideine => 5-Aminopentanoate + proton + Nicotinamide adenine dinucleotide - reduced | cytosol | 1.5.1 | - | -
succinyl-diaminopimelate desuccinylase | Water + N-Succinyl-LL-2,6-diaminoheptanedioate => LL-2,6-Diaminoheptanedioate + Succinate | cytosol | 3.5.1.18 | 1116153.3.3369.peg | -